Pentose and glucuronate interconversions in Saccharomyces cerevisiae S288C
Subsystem of Model Exported from COBRA Toolbox (hongzhonglu/yeast_GEM_multi_omics_analysis), a genome-scale metabolic model of Saccharomyces cerevisiae S288C. It holds 6 reactions and 2 genes.

- H+ + L-arabinose + NADPH → L-arabinitol + NADP(+) in the cytoplasm. arabinose reductase, encoded by GRE3 [YHR104W].
- L-arabinitol + NAD → H+ + NADH + L-xylulose in the cytoplasm. L-arabinitol:NAD+ 4-oxidoreductase (L-xylulose-forming), no gene assigned.
- H+ + NADPH + L-xylulose ⇌ NADP(+) + xylitol in the cytoplasm. Xylitol:NADP+ 4-oxidoreductase (L-xylulose-forming), no gene assigned.
- H2O + pectin → D-galacturonate in the cytoplasm. endopolygalacturonase, encoded by PGU1 [YJR153W].
- D-xylose + H+ + NADPH → NADP(+) + xylitol in the cytoplasm. xylose reductase, encoded by GRE3 [YHR104W].
- NAD + D-arabinitol → D-xylulose + H+ + NADH in the cytoplasm. D-arabinitol:NAT 4-oxidoreductase, no gene assigned.